One subsystem of Recon3D_copy (cdanielmachado/fluxbound), a genome-scale metabolic model of Homo sapiens: 9 reactions and 100 genes (part 44 of 92).
The model file names no subsystems; reactions are grouped by the subsystem or pathway that their identifiers have in BiGG, VMH, KEGG or MetaCyc, so a group may be only a fragment of its pathway.

(continued) ATP5F1D and ATP5F1E and ATP5PB and ATP5MC3 and ATP5ME and ATP5PF and ATP5PO and ATP5MF) or (ATP5PD and ATP5MG and ATP5MGL and DMAC2L and NSF and ATP5F1A and ATP5F1B and ATP5F1C and ATP5F1D and ATP5F1E and ATP5PB and ATP5MC3 and ATP5ME and ATP5PF and ATP5PO and ATP5MF) or (ATP5PD and ATP5MG and ATP5MGL and DMAC2L and NSF and ATP5F1A and ATP5F1B and ATP5F1C and ATP5F1D and ATP5F1E and ATP5PB and ATP5MC3 and ATP5ME and ATP5PF and ATP5PO and ATP5MF) or (ATP5PD and ATP5MG and ATP5MGL and DMAC2L and NSF and ATP5F1A and ATP5F1B and ATP5F1C and ATP5F1D and ATP5F1E and ATP5PB and ATP5MC3 and ATP5ME and ATP5PF and ATP5PO and ATP5MF) or (ATP5PD and ATP5MG and ATP5MGL and DMAC2L and NSF and ATP5F1A and ATP5F1B and ATP5F1C and ATP5F1D and ATP5F1E and ATP5PB and ATP5MC3 and ATP5ME and ATP5PF and ATP5PO and ATP5MF) or (ATP5PD and ATP5MG and ATP5MGL and DMAC2L and NSF and ATP5F1A and ATP5F1B and ATP5F1C and ATP5F1D and ATP5F1E and ATP5PB and ATP5MC3 and ATP5ME and ATP5PF and ATP5PO and ATP5MF) or (ATP5PD and ATP5MG and ATP5MGL and DMAC2L and NSF and ATP5F1A and ATP5F1B and ATP5F1C and ATP5F1D and ATP5F1E and ATP5PB and ATP5MC3 and ATP5ME and ATP5PF and ATP5PO and ATP5MF) or (ATP5PD and ATP5MG and ATP5MGL and DMAC2L and NSF and ATP5F1A and ATP5F1B and ATP5F1C and ATP5F1D and ATP5F1E and ATP5PB and ATP5MC3 and ATP5ME and ATP5PF and ATP5PO and ATP5MF) or (ATP5PD and ATP5MG and ATP5MGL and DMAC2L and NSF and ATP5F1A and ATP5F1B and ATP5F1C and ATP5F1D and ATP5F1E and ATP5PB and ATP5MC3 and ATP5ME and ATP5PF and ATP5PO and ATP5MF) or (ATP5PD and ATP5MG and ATP5MGL and DMAC2L and NSF and ATP5F1A and ATP5F1B and ATP5F1C and ATP5F1D and ATP5F1E and ATP5PB and ATP5MC3 and ATP5ME and ATP5PF and ATP5PO and ATP5MF) or (ATP5PD and ATP5MG and ATP5MGL and DMAC2L and NSF and ATP5F1A and ATP5F1B and ATP5F1C and ATP5F1D and ATP5F1E and ATP5PB and ATP5MC3 and ATP5ME and ATP5PF and ATP5PO and ATP5MF) or (ATP5PD and ATP5MG and ATP5MGL and DMAC2L and NSF and ATP5F1A and ATP5F1B and ATP5F1C and ATP5F1D and ATP5F1E and ATP5PB and ATP5MC3 and ATP5ME and ATP5PF and ATP5PO and ATP5MF) or (ATP5PD and ATP5MG and ATP5MGL and DMAC2L and NSF and ATP5F1A and ATP5F1B and ATP5F1C and ATP5F1D and ATP5F1E and ATP5PB and ATP5MC3 and ATP5ME and ATP5PF and ATP5PO and ATP5MF) or (ATP5PD and ATP5MG and ATP5MGL and DMAC2L and NSF and ATP5F1A and ATP5F1B and ATP5F1C and ATP5F1D and ATP5F1E and ATP5PB and ATP5MC3 and ATP5ME and ATP5PF and ATP5PO and ATP5MF) or (ATP5PD and ATP5MG and ATP5MGL and DMAC2L and NSF and ATP5F1A and ATP5F1B and ATP5F1C and ATP5F1D and ATP5F1E and ATP5PB and ATP5MC3 and ATP5ME and ATP5PF and ATP5PO and ATP5MF) or (ATP5PD and ATP5MG and ATP5MGL and DMAC2L and NSF and ATP5F1A and ATP5F1B and ATP5F1C and ATP5F1D and ATP5F1E and ATP5PB and ATP5MC3 and ATP5ME and ATP5PF and ATP5PO and ATP5MF) or (ATP5PD and ATP5MG and ATP5MGL and DMAC2L and NSF and ATP5F1A and ATP5F1B and ATP5F1C and ATP5F1D and ATP5F1E and ATP5PB and ATP5MC3 and ATP5ME and ATP5PF and ATP5PO and ATP5MF) or (ATP5PD and ATP5MG and ATP5MGL and DMAC2L and NSF and ATP5F1A and ATP5F1B and ATP5F1C and ATP5F1D and ATP5F1E and ATP5PB and ATP5MC3 and ATP5ME and ATP5PF and ATP5PO and ATP5MF) or (ATP5PD and ATP5MG and ATP5MGL and DMAC2L and NSF and ATP5F1A and ATP5F1B and ATP5F1C and ATP5F1D and ATP5F1E and ATP5PB and ATP5MC1 and ATP5ME and ATP5PF and ATP5PO and ATP5MF) or (ATP5PD and ATP5MG and ATP5MGL and DMAC2L and NSF and ATP5F1A and ATP5F1B and ATP5F1C and ATP5F1D and ATP5F1E and ATP5PB and ATP5MC1 and ATP5ME and ATP5PF and ATP5PO and ATP5MF) or (ATP5PD and ATP5MG and ATP5MGL and DMAC2L and NSF and ATP5F1A and ATP5F1B and ATP5F1C and ATP5F1D and ATP5F1E and ATP5PB and ATP5MC1 and ATP5ME and ATP5PF and ATP5PO and ATP5MF) or (ATP5PD and ATP5MG and ATP5MGL and DMAC2L and NSF and ATP5F1A and ATP5F1B and ATP5F1C and ATP5F1D and ATP5F1E and ATP5PB and ATP5MC1 and ATP5ME and ATP5PF and ATP5PO and ATP5MF) or (ATP5PD and ATP5MG and ATP5MGL and DMAC2L and NSF and ATP5F1A and ATP5F1B and ATP5F1C and ATP5F1D and ATP5F1E and ATP5PB and ATP5MC1 and ATP5ME and ATP5PF and ATP5PO and ATP5MF) or (ATP5PD and ATP5MG and ATP5MGL and DMAC2L and NSF and ATP5F1A and ATP5F1B and ATP5F1C and ATP5F1D and ATP5F1E and ATP5PB and ATP5MC1 and ATP5ME and ATP5PF and ATP5PO and ATP5MF) or (ATP5PD and ATP5MG and ATP5MGL and DMAC2L and NSF and ATP5F1A and ATP5F1B and ATP5F1C and ATP5F1D and ATP5F1E and ATP5PB and ATP5MC1 and ATP5ME and ATP5PF and ATP5PO and ATP5MF) or (ATP5PD and ATP5MG and ATP5MGL and DMAC2L and NSF and ATP5F1A and ATP5F1B and ATP5F1C and ATP5F1D and ATP5F1E and ATP5PB and ATP5MC1 and ATP5ME and ATP5PF and ATP5PO and ATP5MF) or (ATP5PD and ATP5MG and ATP5MGL and DMAC2L and NSF and ATP5F1A and ATP5F1B and ATP5F1C and ATP5F1D and ATP5F1E and ATP5PB and ATP5MC1 and ATP5ME and ATP5PF and ATP5PO and ATP5MF) or (ATP5PD and ATP5MG and ATP5MGL and DMAC2L and NSF and ATP5F1A and ATP5F1B and ATP5F1C and ATP5F1D and ATP5F1E and ATP5PB and ATP5MC1 and ATP5ME and ATP5PF and ATP5PO and ATP5MF) or (ATP5PD and ATP5MG and ATP5MGL and DMAC2L and NSF and ATP5F1A and ATP5F1B and ATP5F1C and ATP5F1D and ATP5F1E and ATP5PB and ATP5MC1 and ATP5ME and ATP5PF and ATP5PO and ATP5MF) or (ATP5PD and ATP5MG and ATP5MGL and DMAC2L and NSF and ATP5F1A and ATP5F1B and ATP5F1C and ATP5F1D and ATP5F1E and ATP5PB and ATP5MC1 and ATP5ME and ATP5PF and ATP5PO and ATP5MF) or (ATP5PD and ATP5MG and ATP5MGL and DMAC2L and NSF and ATP5F1A and ATP5F1B and ATP5F1C and ATP5F1D and ATP5F1E and ATP5PB and ATP5MC1 and ATP5ME and ATP5PF and ATP5PO and ATP5MF) or (ATP5PD and ATP5MG and ATP5MGL and DMAC2L and NSF and ATP5F1A and ATP5F1B and ATP5F1C and ATP5F1D and ATP5F1E and ATP5PB and ATP5MC1 and ATP5ME and ATP5PF and ATP5PO and ATP5MF) or (ATP5PD and ATP5MG and ATP5MGL and DMAC2L and NSF and ATP5F1A and ATP5F1B and ATP5F1C and ATP5F1D and ATP5F1E and ATP5PB and ATP5MC1 and ATP5ME and ATP5PF and ATP5PO and ATP5MF) or (ATP5PD and ATP5MG and ATP5MGL and DMAC2L and NSF and ATP5F1A and ATP5F1B and ATP5F1C and ATP5F1D and ATP5F1E and ATP5PB and ATP5MC1 and ATP5ME and ATP5PF and ATP5PO and ATP5MF) or (ATP5PD and ATP5MG and ATP5MGL and DMAC2L and NSF and ATP5F1A and ATP5F1B and ATP5F1C and ATP5F1D and ATP5F1E and ATP5PB and ATP5MC1 and ATP5ME and ATP5PF and ATP5PO and ATP5MF) or (ATP5PD and ATP5MG and ATP5MGL and DMAC2L and NSF and ATP5F1A and ATP5F1B and ATP5F1C and ATP5F1D and ATP5F1E and ATP5PB and ATP5MC1 and ATP5ME and ATP5PF and ATP5PO and ATP5MF) or (ATP5PD and ATP5MG and ATP5MGL and DMAC2L and NSF and ATP5F1A and ATP5F1B and ATP5F1C and ATP5F1D and ATP5F1E and ATP5PB and ATP5MC1 and ATP5ME and ATP5PF and ATP5PO and ATP5MF) or (ATP5PD and ATP5MG and ATP5MGL and DMAC2L and NSF and ATP5F1A and ATP5F1B and ATP5F1C and ATP5F1D and ATP5F1E and ATP5PB and ATP5MC1 and ATP5ME and ATP5PF and ATP5PO and ATP5MF) or (ATP5PD and ATP5MG and ATP5MGL and DMAC2L and NSF and ATP5F1A and ATP5F1B and ATP5F1C and ATP5F1D and ATP5F1E and ATP5PB and ATP5MC1 and ATP5ME and ATP5PF and ATP5PO and ATP5MF) or (ATP5PD and ATP5MG and ATP5MGL and DMAC2L and NSF and ATP5F1A and ATP5F1B and ATP5F1C and ATP5F1D and ATP5F1E and ATP5PB and ATP5MC1 and ATP5ME and ATP5PF and ATP5PO and ATP5MF) or (ATP5PD and ATP5MG and ATP5MGL and DMAC2L and NSF and ATP5F1A and ATP5F1B and ATP5F1C and ATP5F1D and ATP5F1E and ATP5PB and ATP5MC1 and ATP5ME and ATP5PF and ATP5PO and ATP5MF) or (ATP5PD and ATP5MG and ATP5MGL and DMAC2L and NSF and ATP5F1A and ATP5F1B and ATP5F1C and ATP5F1D and ATP5F1E and ATP5PB and ATP5MC1 and ATP5ME and ATP5PF and ATP5PO and ATP5MF) or (ATP5PD and ATP5MG and ATP5MGL and DMAC2L and NSF and ATP5F1A and ATP5F1B and ATP5F1C and ATP5F1D and ATP5F1E and ATP5PB and ATP5MC1 and ATP5ME and ATP5PF and ATP5PO and ATP5MF) or (ATP5PD and ATP5MG and ATP5MGL and DMAC2L and NSF and ATP5F1A and ATP5F1B and ATP5F1C and ATP5F1D and ATP5F1E and ATP5PB and ATP5MC1 and ATP5ME and ATP5PF and ATP5PO and ATP5MF) or (ATP5PD and ATP5MG and ATP5MGL and DMAC2L and NSF and ATP5F1A and ATP5F1B and ATP5F1C and ATP5F1D and ATP5F1E and ATP5PB and ATP5MC1 and ATP5ME and ATP5PF and ATP5PO and ATP5MF) or (ATP5PD and ATP5MG and ATP5MGL and DMAC2L and NSF and ATP5F1A and ATP5F1B and ATP5F1C and ATP5F1D and ATP5F1E and ATP5PB and ATP5MC1 and ATP5ME and ATP5PF and ATP5PO and ATP5MF) or (ATP5PD and ATP5MG and ATP5MGL and DMAC2L and NSF and ATP5F1A and ATP5F1B and ATP5F1C and ATP5F1D and ATP5F1E and ATP5PB and ATP5MC1 and ATP5ME and ATP5PF and ATP5PO and ATP5MF) or (ATP5PD and ATP5MG and ATP5MGL and DMAC2L and NSF and ATP5F1A and ATP5F1B and ATP5F1C and ATP5F1D and ATP5F1E and ATP5PB and ATP5MC1 and ATP5ME and ATP5PF and ATP5PO and ATP5MF) or (ATP5PD and ATP5MG and ATP5MGL and DMAC2L and NSF and ATP5F1A and ATP5F1B and ATP5F1C and ATP5F1D and ATP5F1E and ATP5PB and ATP5MC2 and ATP5ME and ATP5PF and ATP5PO and ATP5MF) or (ATP5PD and ATP5MG and ATP5MGL and DMAC2L and NSF and ATP5F1A and ATP5F1B and ATP5F1C and ATP5F1D and ATP5F1E and ATP5PB and ATP5MC2 and ATP5ME and ATP5PF and ATP5PO and ATP5MF) or (ATP5PD and ATP5MG and ATP5MGL and DMAC2L and NSF and ATP5F1A and ATP5F1B and ATP5F1C and ATP5F1D and ATP5F1E and ATP5PB and ATP5MC2 and ATP5ME and ATP5PF and ATP5PO and ATP5MF) or (ATP5PD and ATP5MG and ATP5MGL and DMAC2L and NSF and ATP5F1A and ATP5F1B and ATP5F1C and ATP5F1D and ATP5F1E and ATP5PB and ATP5MC2 and ATP5ME and ATP5PF and ATP5PO and ATP5MF) or (ATP5PD and ATP5MG and ATP5MGL and DMAC2L and NSF and ATP5F1A and ATP5F1B and ATP5F1C and ATP5F1D and ATP5F1E and ATP5PB and ATP5MC2 and ATP5ME and ATP5PF and ATP5PO and ATP5MF) or (ATP5PD and ATP5MG and ATP5MGL and DMAC2L and NSF and ATP5F1A and ATP5F1B and ATP5F1C and ATP5F1D and ATP5F1E and ATP5PB and ATP5MC2 and ATP5ME and ATP5PF and ATP5PO and ATP5MF) or (ATP5PD and ATP5MG and ATP5MGL and DMAC2L and NSF and ATP5F1A and ATP5F1B and ATP5F1C and ATP5F1D and ATP5F1E and ATP5PB and ATP5MC2 and ATP5ME and ATP5PF and ATP5PO and ATP5MF) or (ATP5PD and ATP5MG and ATP5MGL and DMAC2L and NSF and ATP5F1A and ATP5F1B and ATP5F1C and ATP5F1D and ATP5F1E and ATP5PB and ATP5MC2 and ATP5ME and ATP5PF and ATP5PO and ATP5MF) or (ATP5PD and ATP5MG and ATP5MGL and DMAC2L and NSF and ATP5F1A and ATP5F1B and ATP5F1C and ATP5F1D and ATP5F1E and ATP5PB and ATP5MC2 and ATP5ME and ATP5PF and ATP5PO and ATP5MF) or (ATP5PD and ATP5MG and ATP5MGL and DMAC2L and NSF and ATP5F1A and ATP5F1B and ATP5F1C and ATP5F1D and ATP5F1E and ATP5PB and ATP5MC2 and ATP5ME and ATP5PF and ATP5PO and ATP5MF) or (ATP5PD and ATP5MG and ATP5MGL and DMAC2L and NSF and ATP5F1A and ATP5F1B and ATP5F1C and ATP5F1D and ATP5F1E and ATP5PB and ATP5MC2 and ATP5ME and ATP5PF and ATP5PO and ATP5MF) or (ATP5PD and ATP5MG and ATP5MGL and DMAC2L and NSF and ATP5F1A and ATP5F1B and ATP5F1C and ATP5F1D and ATP5F1E and ATP5PB and ATP5MC2 and ATP5ME and ATP5PF and ATP5PO and ATP5MF) or (ATP5PD and ATP5MG and ATP5MGL and DMAC2L and NSF and ATP5F1A and ATP5F1B and ATP5F1C and ATP5F1D and ATP5F1E and ATP5PB and ATP5MC2 and ATP5ME and ATP5PF and ATP5PO and ATP5MF) or (ATP5PD and ATP5MG and ATP5MGL and DMAC2L and NSF and ATP5F1A and ATP5F1B and ATP5F1C and ATP5F1D and ATP5F1E and ATP5PB and ATP5MC2 and ATP5ME and ATP5PF and ATP5PO and ATP5MF) or (ATP5PD and ATP5MG and ATP5MGL and DMAC2L and NSF and ATP5F1A and ATP5F1B and ATP5F1C and ATP5F1D and ATP5F1E and ATP5PB and ATP5MC2 and ATP5ME and ATP5PF and ATP5PO and ATP5MF) or (ATP5PD and ATP5MG and ATP5MGL and DMAC2L and NSF and ATP5F1A and ATP5F1B and ATP5F1C and ATP5F1D and ATP5F1E and ATP5PB and ATP5MC2 and ATP5ME and ATP5PF and ATP5PO and ATP5MF) or (ATP5PD and ATP5MG and ATP5MGL and DMAC2L and NSF and ATP5F1A and ATP5F1B and ATP5F1C and ATP5F1D and ATP5F1E and ATP5PB and ATP5MC2 and ATP5ME and ATP5PF and ATP5PO and ATP5MF) or (ATP5PD and ATP5MG and ATP5MGL and DMAC2L and NSF and ATP5F1A and ATP5F1B and ATP5F1C and ATP5F1D and ATP5F1E and ATP5PB and ATP5MC2 and ATP5ME and ATP5PF and ATP5PO and ATP5MF) or (ATP5PD and ATP5MG and ATP5MGL and DMAC2L and NSF and ATP5F1A and ATP5F1B and ATP5F1C and ATP5F1D and ATP5F1E and ATP5PB and ATP5MC2 and ATP5ME and ATP5PF and ATP5PO and ATP5MF) or (ATP5PD and ATP5MG and ATP5MGL and DMAC2L and NSF and ATP5F1A and ATP5F1B and ATP5F1C and ATP5F1D and ATP5F1E and ATP5PB and ATP5MC2 and ATP5ME and ATP5PF and ATP5PO and ATP5MF) or (ATP5PD and ATP5MG and ATP5MGL and DMAC2L and NSF and ATP5F1A and ATP5F1B and ATP5F1C and ATP5F1D and ATP5F1E and ATP5PB and ATP5MC2 and ATP5ME and ATP5PF and ATP5PO and ATP5MF) or (ATP5PD and ATP5MG and ATP5MGL and DMAC2L and NSF and ATP5F1A and ATP5F1B and ATP5F1C and ATP5F1D and ATP5F1E and ATP5PB and ATP5MC2 and ATP5ME and ATP5PF and ATP5PO and ATP5MF) or (ATP5PD and ATP5MG and ATP5MGL and DMAC2L and NSF and ATP5F1A and ATP5F1B and ATP5F1C and ATP5F1D and ATP5F1E and ATP5PB and ATP5MC2 and ATP5ME and ATP5PF and ATP5PO and ATP5MF) or (ATP5PD and ATP5MG and ATP5MGL and DMAC2L and NSF and ATP5F1A and ATP5F1B and ATP5F1C and ATP5F1D and ATP5F1E and ATP5PB and ATP5MC2 and ATP5ME and ATP5PF and ATP5PO and ATP5MF) or (ATP5PD and ATP5MG and ATP5MGL and DMAC2L and NSF and ATP5F1A and ATP5F1B and ATP5F1C and ATP5F1D and ATP5F1E and ATP5PB and ATP5MC2 and ATP5ME and ATP5PF and ATP5PO and ATP5MF) or (ATP5PD and ATP5MG and ATP5MGL and DMAC2L and NSF and ATP5F1A and ATP5F1B and ATP5F1C and ATP5F1D and ATP5F1E and ATP5PB and ATP5MC2 and ATP5ME and ATP5PF and ATP5PO and ATP5MF) or (ATP5PD and ATP5MG and ATP5MGL and DMAC2L and NSF and ATP5F1A and ATP5F1B and ATP5F1C and ATP5F1D and ATP5F1E and ATP5PB and ATP5MC2 and ATP5ME and ATP5PF and ATP5PO and ATP5MF) or (ATP5PD and ATP5MG and ATP5MGL and DMAC2L and NSF and ATP5F1A and ATP5F1B and ATP5F1C and ATP5F1D and ATP5F1E and ATP5PB and ATP5MC2 and ATP5ME and ATP5PF and ATP5PO and ATP5MF) or (ATP5PD and ATP5MG and ATP5MGL and DMAC2L and NSF and ATP5F1A and ATP5F1B and ATP5F1C and ATP5F1D and ATP5F1E and ATP5PB and ATP5MC2 and ATP5ME and ATP5PF and ATP5PO and ATP5MF) or (ATP5PD and ATP5MG and ATP5MGL and DMAC2L and NSF and ATP5F1A and ATP5F1B and ATP5F1C and ATP5F1D and ATP5F1E and ATP5PB and ATP5MC2 and ATP5ME and ATP5PF and ATP5PO and ATP5MF) or (ATP5PD and ATP5MG and ATP5MGL and DMAC2L and NSF and ATP5F1A and ATP5F1B and ATP5F1C and ATP5F1D and ATP5F1E and ATP5PB and ATP5MC3 and ATP5ME and ATP5PF and ATP5PO and ATP5MF) or (ATP5PD and ATP5MG and ATP5MGL and DMAC2L and NSF and ATP5F1A and ATP5F1B and ATP5F1C and ATP5F1D and ATP5F1E and ATP5PB and ATP5MC3 and ATP5ME and ATP5PF and ATP5PO and ATP5MF) or (ATP5PD and ATP5MG and ATP5MGL and DMAC2L and NSF and ATP5F1A and ATP5F1B and ATP5F1C and ATP5F1D and ATP5F1E and ATP5PB and ATP5MC3 and ATP5ME and ATP5PF and ATP5PO and ATP5MF) or (ATP5PD and ATP5MG and ATP5MGL and DMAC2L and NSF and ATP5F1A and ATP5F1B and ATP5F1C and ATP5F1D and ATP5F1E and ATP5PB and ATP5MC3 and ATP5ME and ATP5PF and ATP5PO and ATP5MF) or (ATP5PD and ATP5MG and ATP5MGL and DMAC2L and NSF and ATP5F1A and ATP5F1B and ATP5F1C and ATP5F1D and ATP5F1E and ATP5PB and ATP5MC3 and ATP5ME and ATP5PF and ATP5PO and ATP5MF) or (ATP5PD and ATP5MG and ATP5MGL and DMAC2L and NSF and ATP5F1A and ATP5F1B and ATP5F1C and ATP5F1D and ATP5F1E and ATP5PB and ATP5MC3 and ATP5ME and ATP5PF and ATP5PO and ATP5MF) or (ATP5PD and ATP5MG and ATP5MGL and DMAC2L and NSF and ATP5F1A and ATP5F1B and ATP5F1C and ATP5F1D and ATP5F1E and ATP5PB and ATP5MC3 and ATP5ME and ATP5PF and ATP5PO and ATP5MF) or (ATP5PD and ATP5MG and ATP5MGL and DMAC2L and NSF and ATP5F1A and ATP5F1B and ATP5F1C and ATP5F1D and ATP5F1E and ATP5PB and ATP5MC3 and ATP5ME and ATP5PF and ATP5PO and ATP5MF) or (ATP5PD and ATP5MG and ATP5MGL and DMAC2L and NSF and ATP5F1A and ATP5F1B and ATP5F1C and ATP5F1D and ATP5F1E and ATP5PB and ATP5MC3 and ATP5ME and ATP5PF and ATP5PO and ATP5MF) or (ATP5PD and ATP5MG and ATP5MGL and DMAC2L and NSF and ATP5F1A and ATP5F1B and ATP5F1C and ATP5F1D and ATP5F1E and ATP5PB and ATP5MC3 and ATP5ME and ATP5PF and ATP5PO and ATP5MF) or (ATP5PD and ATP5MG and ATP5MGL and DMAC2L and NSF and ATP5F1A and ATP5F1B and ATP5F1C and ATP5F1D and ATP5F1E and ATP5PB and ATP5MC3 and ATP5ME and ATP5PF and ATP5PO and ATP5MF) or (ATP5PD and ATP5MG and ATP5MGL and DMAC2L and NSF and ATP5F1A and ATP5F1B and ATP5F1C and ATP5F1D and ATP5F1E and ATP5PB and ATP5MC3 and ATP5ME and ATP5PF and ATP5PO and ATP5MF) or (ATP5PD and ATP5MG and ATP5MGL and DMAC2L and NSF and ATP5F1A and ATP5F1B and ATP5F1C and ATP5F1D and ATP5F1E and ATP5PB and ATP5MC3 and ATP5ME and ATP5PF and ATP5PO and ATP5MF) or (ATP5PD and ATP5MG and ATP5MGL and DMAC2L and NSF and ATP5F1A and ATP5F1B and ATP5F1C and ATP5F1D and ATP5F1E and ATP5PB and ATP5MC3 and ATP5ME and ATP5PF and ATP5PO and ATP5MF) or (ATP5PD and ATP5MG and ATP5MGL and DMAC2L and NSF and ATP5F1A and ATP5F1B and ATP5F1C and ATP5F1D and ATP5F1E and ATP5PB and ATP5MC3 and ATP5ME and ATP5PF and ATP5PO and ATP5MF) or (ATP5PD and ATP5MG and ATP5MGL and DMAC2L and NSF and ATP5F1A and ATP5F1B and ATP5F1C and ATP5F1D and ATP5F1E and ATP5PB and ATP5MC3 and ATP5ME and ATP5PF and ATP5PO and ATP5MF) or (ATP5PD and ATP5MG and ATP5MGL and DMAC2L and NSF and ATP5F1A and ATP5F1B and ATP5F1C and ATP5F1D and ATP5F1E and ATP5PB and ATP5MC3 and ATP5ME and ATP5PF and ATP5PO and ATP5MF) or (ATP5PD and ATP5MG and ATP5MGL and DMAC2L and NSF and ATP5F1A and ATP5F1B and ATP5F1C and ATP5F1D and ATP5F1E and ATP5PB and ATP5MC3 and ATP5ME and ATP5PF and ATP5PO and ATP5MF) or (ATP5PD and ATP5MG and ATP5MGL and DMAC2L and NSF and ATP5F1A and ATP5F1B and ATP5F1C and ATP5F1D and ATP5F1E and ATP5PB and ATP5MC3 and ATP5ME and ATP5PF and ATP5PO and ATP5MF) or (ATP5PD and ATP5MG and ATP5MGL and DMAC2L and NSF and ATP5F1A and ATP5F1B and ATP5F1C and ATP5F1D and ATP5F1E and ATP5PB and ATP5MC3 and ATP5ME and ATP5PF and ATP5PO and ATP5MF) or (ATP5PD and ATP5MG and ATP5MGL and DMAC2L and NSF and ATP5F1A and ATP5F1B and ATP5F1C and ATP5F1D and ATP5F1E and ATP5PB and ATP5MC3 and ATP5ME and ATP5PF and ATP5PO and ATP5MF) or (ATP5PD and ATP5MG and ATP5MGL and DMAC2L and NSF and ATP5F1A and ATP5F1B and ATP5F1C and ATP5F1D and ATP5F1E and ATP5PB and ATP5MC3 and ATP5ME and ATP5PF and ATP5PO and ATP5MF) or (ATP5PD and ATP5MG and ATP5MGL and DMAC2L and NSF and ATP5F1A and ATP5F1B and ATP5F1C and ATP5F1D and ATP5F1E and ATP5PB and ATP5MC3 and ATP5ME and ATP5PF and ATP5PO and ATP5MF) or (ATP5PD and ATP5MG and ATP5MGL and DMAC2L and NSF and ATP5F1A and ATP5F1B and ATP5F1C and ATP5F1D and ATP5F1E and ATP5PB and ATP5MC3 and ATP5ME and ATP5PF and ATP5PO and ATP5MF) or (ATP5PD and ATP5MG and ATP5MGL and DMAC2L and NSF and ATP5F1A and ATP5F1B and ATP5F1C and ATP5F1D and ATP5F1E and ATP5PB and ATP5MC3 and ATP5ME and ATP5PF and ATP5PO and ATP5MF) or (ATP5PD and ATP5MG and ATP5MGL and DMAC2L and NSF and ATP5F1A and ATP5F1B and ATP5F1C and ATP5F1D and ATP5F1E and ATP5PB and ATP5MC3 and ATP5ME and ATP5PF and ATP5PO and ATP5MF) or (ATP5PD and ATP5MG and ATP5MGL and DMAC2L and NSF and ATP5F1A and ATP5F1B and ATP5F1C and ATP5F1D and ATP5F1E and ATP5PB and ATP5MC3 and ATP5ME and ATP5PF and ATP5PO and ATP5MF) or (ATP5PD and ATP5MG and ATP5MGL and DMAC2L and NSF and ATP5F1A and ATP5F1B and ATP5F1C and ATP5F1D and ATP5F1E and ATP5PB and ATP5MC3 and ATP5ME and ATP5PF and ATP5PO and ATP5MF) or (ATP5PD and ATP5MG and ATP5MGL and DMAC2L and NSF and ATP5F1A and ATP5F1B and ATP5F1C and ATP5F1D and ATP5F1E and ATP5PB and ATP5MC3 and ATP5ME and ATP5PF and ATP5PO and ATP5MF) or (ATP5PD and ATP5MG and ATP5MGL and DMAC2L and NSF and ATP5F1A and ATP5F1B and ATP5F1C and ATP5F1D and ATP5F1E and ATP5PB and ATP5MC3 and ATP5ME and ATP5PF and ATP5PO and ATP5MF) or (ATP5PD and ATP5MG and ATP5MGL and DMAC2L and NSF and ATP5F1A and ATP5F1B and ATP5F1C and ATP5F1D and ATP5F1E and ATP5PB and ATP5MC3 and ATP5ME and ATP5PF and ATP5PO and ATP5MF) or (ATP5PD and ATP5MG and ATP5MGL and DMAC2L and NSF and ATP5F1A and ATP5F1B and ATP5F1C and ATP5F1D and ATP5F1E and ATP5PB and ATP5MC3 and ATP5ME and ATP5PF and ATP5PO and ATP5MF) or (ATP5PD and ATP5MG and ATP5MGL and DMAC2L and NSF and ATP5F1A and ATP5F1B and ATP5F1C and ATP5F1D and ATP5F1E and ATP5PB and ATP5MC3 and ATP5ME and ATP5PF and ATP5PO and ATP5MF) or (ATP5PD and ATP5MG and ATP5MGL and DMAC2L and NSF and ATP5F1A and ATP5F1B and ATP5F1C and ATP5F1D and ATP5F1E and ATP5PB and ATP5MC3 and ATP5ME and ATP5PF and ATP5PO and ATP5MF) or (ATP5PD and ATP5MG and ATP5MGL and DMAC2L and NSF and ATP5F1A and ATP5F1B and ATP5F1C and ATP5F1D and ATP5F1E and ATP5PB and ATP5MC3 and ATP5ME and ATP5PF and ATP5PO and ATP5MF) or (ATP5PD and ATP5MG and ATP5MGL and DMAC2L and NSF and ATP5F1A and ATP5F1B and ATP5F1C and ATP5F1D and ATP5F1E and ATP5PB and ATP5MC3 and ATP5ME and ATP5PF and ATP5PO and ATP5MF) or (ATP5PD and ATP5MG and ATP5MGL and DMAC2L and NSF and ATP5F1A and ATP5F1B and ATP5F1C and ATP5F1D and ATP5F1E and ATP5PB and ATP5MC3 and ATP5ME and ATP5PF and ATP5PO and ATP5MF) or (ATP5PD and ATP5MG and ATP5MGL and DMAC2L and NSF and ATP5F1A and ATP5F1B and ATP5F1C and ATP5F1D and ATP5F1E and ATP5PB and ATP5MC3 and ATP5ME and ATP5PF and ATP5PO and ATP5MF) or (ATP5PD and ATP5MG and ATP5MGL and DMAC2L and NSF and ATP5F1A and ATP5F1B and ATP5F1C and ATP5F1D and ATP5F1E and ATP5PB and ATP5MC3 and ATP5ME and ATP5PF and ATP5PO and ATP5MF) or (ATP5PD and ATP5MG and ATP5MGL and DMAC2L and NSF and ATP5F1A and ATP5F1B and ATP5F1C and ATP5F1D and ATP5F1E and ATP5PB and ATP5MC3 and ATP5ME and ATP5PF and ATP5PO and ATP5MF) or (ATP5PD and ATP5MG and ATP5MGL and DMAC2L and NSF and ATP5F1A and ATP5F1B and ATP5F1C and ATP5F1D and ATP5F1E and ATP5PB and ATP5MC3 and ATP5ME and ATP5PF and ATP5PO and ATP5MF) or (ATP5PD and ATP5MG and ATP5MGL and DMAC2L and NSF and ATP5F1A and ATP5F1B and ATP5F1C and ATP5F1D and ATP5F1E and ATP5PB and ATP5MC3 and ATP5ME and ATP5PF and ATP5PO and ATP5MF) or (ATP5PD and ATP5MG and ATP5MGL and DMAC2L and NSF and ATP5F1A and ATP5F1B and ATP5F1C and ATP5F1D and ATP5F1E and ATP5PB and ATP5MC3 and ATP5ME and ATP5PF and ATP5PO and ATP5MF) or (ATP5PD and ATP5MG and ATP5MGL and DMAC2L and NSF and ATP5F1A and ATP5F1B and ATP5F1C and ATP5F1D and ATP5F1E and ATP5PB and ATP5MC3 and ATP5ME and ATP5PF and ATP5PO and ATP5MF) or (ATP5PD and ATP5MG and ATP5MGL and DMAC2L and NSF and ATP5F1A and ATP5F1B and ATP5F1C and ATP5F1D and ATP5F1E and ATP5PB and ATP5MC3 and ATP5ME and ATP5PF and ATP5PO and ATP5MF) or (ATP5PD and ATP5MG and ATP5MGL and DMAC2L and NSF and ATP5F1A and ATP5F1B and ATP5F1C and ATP5F1D and ATP5F1E and ATP5PB and ATP5MC1 and ATP5ME and ATP5PF and ATP5PO and ATP5MF) or (ATP5PD and ATP5MG and ATP5MGL and DMAC2L and NSF and ATP5F1A and ATP5F1B and ATP5F1C and ATP5F1D and ATP5F1E and ATP5PB and ATP5MC1 and ATP5ME and ATP5PF and ATP5PO and ATP5MF) or (ATP5PD and ATP5MG and ATP5MGL and DMAC2L and NSF and ATP5F1A and ATP5F1B and ATP5F1C and ATP5F1D and ATP5F1E and ATP5PB and ATP5MC1 and ATP5ME and ATP5PF and ATP5PO and ATP5MF) or (ATP5PD and ATP5MG and ATP5MGL and DMAC2L and NSF and ATP5F1A and ATP5F1B and ATP5F1C and ATP5F1D and ATP5F1E and ATP5PB and ATP5MC1 and ATP5ME and ATP5PF and ATP5PO and ATP5MF) or (ATP5PD and ATP5MG and ATP5MGL and DMAC2L and NSF and ATP5F1A and ATP5F1B and ATP5F1C and ATP5F1D and ATP5F1E and ATP5PB and ATP5MC1 and ATP5ME and ATP5PF and ATP5PO and ATP5MF) or (ATP5PD and ATP5MG and ATP5MGL and DMAC2L and NSF and ATP5F1A and ATP5F1B and ATP5F1C and ATP5F1D and ATP5F1E and ATP5PB and ATP5MC1 and ATP5ME and ATP5PF and ATP5PO and ATP5MF) or (ATP5PD and ATP5MG and ATP5MGL and DMAC2L and NSF and ATP5F1A and ATP5F1B and ATP5F1C and ATP5F1D and ATP5F1E and ATP5PB and ATP5MC1 and ATP5ME and ATP5PF and ATP5PO and ATP5MF) or (ATP5PD and ATP5MG and ATP5MGL and DMAC2L and NSF and ATP5F1A and ATP5F1B and ATP5F1C and ATP5F1D and ATP5F1E and ATP5PB and ATP5MC1 and ATP5ME and ATP5PF and ATP5PO and ATP5MF) or (ATP5PD and ATP5MG and ATP5MGL and DMAC2L and NSF and ATP5F1A and ATP5F1B and ATP5F1C and ATP5F1D and ATP5F1E and ATP5PB and ATP5MC1 and ATP5ME and ATP5PF and ATP5PO and ATP5MF) or (ATP5PD and ATP5MG and ATP5MGL and DMAC2L and NSF and ATP5F1A and ATP5F1B and ATP5F1C and ATP5F1D and ATP5F1E and ATP5PB and ATP5MC1 and ATP5ME and ATP5PF and ATP5PO and ATP5MF) or (ATP5PD and ATP5MG and ATP5MGL and DMAC2L and NSF and ATP5F1A and ATP5F1B and ATP5F1C and ATP5F1D and ATP5F1E and ATP5PB and ATP5MC1 and ATP5ME and ATP5PF and ATP5PO and ATP5MF) or (ATP5PD and ATP5MG and ATP5MGL and DMAC2L and NSF and ATP5F1A and ATP5F1B and ATP5F1C and ATP5F1D and ATP5F1E and ATP5PB and ATP5MC1 and ATP5ME and ATP5PF and ATP5PO and ATP5MF) or (ATP5PD and ATP5MG and ATP5MGL and DMAC2L and NSF and ATP5F1A and ATP5F1B and ATP5F1C and ATP5F1D and ATP5F1E and ATP5PB and ATP5MC1 and ATP5ME and ATP5PF and ATP5PO and ATP5MF) or (ATP5PD and ATP5MG and ATP5MGL and DMAC2L and NSF and ATP5F1A and ATP5F1B and ATP5F1C and ATP5F1D and ATP5F1E and ATP5PB and ATP5MC1 and ATP5ME and ATP5PF and ATP5PO and ATP5MF) or (ATP5PD and ATP5MG and ATP5MGL and DMAC2L and NSF and ATP5F1A and ATP5F1B and ATP5F1C and ATP5F1D and ATP5F1E and ATP5PB and ATP5MC1 and ATP5ME and ATP5PF and ATP5PO and ATP5MF) or (ATP5PD and ATP5MG and ATP5MGL and DMAC2L and NSF and ATP5F1A and ATP5F1B and ATP5F1C and ATP5F1D and ATP5F1E and ATP5PB and ATP5MC1 and ATP5ME and ATP5PF and ATP5PO and ATP5MF) or (ATP5PD and ATP5MG and ATP5MGL and DMAC2L and NSF and ATP5F1A and ATP5F1B and ATP5F1C and ATP5F1D and ATP5F1E and ATP5PB and ATP5MC1 and ATP5ME and ATP5PF and ATP5PO and ATP5MF) or (ATP5PD and ATP5MG and ATP5MGL and DMAC2L and NSF and ATP5F1A and ATP5F1B and ATP5F1C and ATP5F1D and ATP5F1E and ATP5PB and ATP5MC1 and ATP5ME and ATP5PF and ATP5PO and ATP5MF) or (ATP5PD and ATP5MG and ATP5MGL and DMAC2L and NSF and ATP5F1A and ATP5F1B and ATP5F1C and ATP5F1D and ATP5F1E and ATP5PB and ATP5MC1 and ATP5ME and ATP5PF and ATP5PO and ATP5MF) or (ATP5PD and ATP5MG and ATP5MGL and DMAC2L and NSF and ATP5F1A and ATP5F1B and ATP5F1C and ATP5F1D and ATP5F1E and ATP5PB and ATP5MC1 and ATP5ME and ATP5PF and ATP5PO and ATP5MF) or (ATP5PD and ATP5MG and ATP5MGL and DMAC2L and NSF and ATP5F1A and ATP5F1B and ATP5F1C and ATP5F1D and ATP5F1E and ATP5PB and ATP5MC1 and ATP5ME and ATP5PF and ATP5PO and ATP5MF) or (ATP5PD and ATP5MG and ATP5MGL and DMAC2L and NSF and ATP5F1A and ATP5F1B and ATP5F1C and ATP5F1D and ATP5F1E and ATP5PB and ATP5MC1 and ATP5ME and ATP5PF and ATP5PO and ATP5MF) or (ATP5PD and ATP5MG and ATP5MGL and DMAC2L and NSF and ATP5F1A and ATP5F1B and ATP5F1C and ATP5F1D and ATP5F1E and ATP5PB and ATP5MC1 and ATP5ME and ATP5PF and ATP5PO and ATP5MF) or (ATP5PD and ATP5MG and ATP5MGL and DMAC2L and NSF and ATP5F1A and ATP5F1B and ATP5F1C and ATP5F1D and ATP5F1E and ATP5PB and ATP5MC1 and ATP5ME and ATP5PF and ATP5PO and ATP5MF) or (ATP5PD and ATP5MG and ATP5MGL and DMAC2L and NSF and ATP5F1A and ATP5F1B and ATP5F1C and ATP5F1D and ATP5F1E and ATP5PB and ATP5MC1 and ATP5ME and ATP5PF and ATP5PO and ATP5MF) or (ATP5PD and ATP5MG and ATP5MGL and DMAC2L and NSF and ATP5F1A and ATP5F1B and ATP5F1C and ATP5F1D and ATP5F1E and ATP5PB and ATP5MC1 and ATP5ME and ATP5PF and ATP5PO and ATP5MF) or (ATP5PD and ATP5MG and ATP5MGL and DMAC2L and NSF and ATP5F1A and ATP5F1B and ATP5F1C and ATP5F1D and ATP5F1E and ATP5PB and ATP5MC1 and ATP5ME and ATP5PF and ATP5PO and ATP5MF) or (ATP5PD and ATP5MG and ATP5MGL and DMAC2L and NSF and ATP5F1A and ATP5F1B and ATP5F1C and ATP5F1D and ATP5F1E and ATP5PB and ATP5MC1 and ATP5ME and ATP5PF and ATP5PO and ATP5MF) or (ATP5PD and ATP5MG and ATP5MGL and DMAC2L and NSF and ATP5F1A and ATP5F1B and ATP5F1C and ATP5F1D and ATP5F1E and ATP5PB and ATP5MC1 and ATP5ME and ATP5PF and ATP5PO and ATP5MF) or (ATP5PD and ATP5MG and ATP5MGL and DMAC2L and NSF and ATP5F1A and ATP5F1B and ATP5F1C and ATP5F1D and ATP5F1E and ATP5PB and ATP5MC1 and ATP5ME and ATP5PF and ATP5PO and ATP5MF) or (ATP5PD and ATP5MG and ATP5MGL and DMAC2L and NSF and ATP5F1A and ATP5F1B and ATP5F1C and ATP5F1D and ATP5F1E and ATP5PB and ATP5MC2 and ATP5ME and ATP5PF and ATP5PO and ATP5MF) or (ATP5PD and ATP5MG and ATP5MGL and DMAC2L and NSF and ATP5F1A and ATP5F1B and ATP5F1C and ATP5F1D and ATP5F1E and ATP5PB and ATP5MC2 and ATP5ME and ATP5PF and ATP5PO and ATP5MF) or (ATP5PD and ATP5MG and ATP5MGL and DMAC2L and NSF and ATP5F1A and ATP5F1B and ATP5F1C and ATP5F1D and ATP5F1E and ATP5PB and ATP5MC2 and ATP5ME and ATP5PF and ATP5PO and ATP5MF) or (ATP5PD and ATP5MG and ATP5MGL and DMAC2L and NSF and ATP5F1A and ATP5F1B and ATP5F1C and ATP5F1D and ATP5F1E and ATP5PB and ATP5MC2 and ATP5ME and ATP5PF and ATP5PO and ATP5MF) or (ATP5PD and ATP5MG and ATP5MGL and DMAC2L and NSF and ATP5F1A and ATP5F1B and ATP5F1C and ATP5F1D and ATP5F1E and ATP5PB and ATP5MC2 and ATP5ME and ATP5PF and ATP5PO and ATP5MF) or (ATP5PD and ATP5MG and ATP5MGL and DMAC2L and NSF and ATP5F1A and ATP5F1B and ATP5F1C and ATP5F1D and ATP5F1E and ATP5PB and ATP5MC2 and ATP5ME and ATP5PF and ATP5PO and ATP5MF) or (ATP5PD and ATP5MG and ATP5MGL and DMAC2L and NSF and ATP5F1A and ATP5F1B and ATP5F1C and ATP5F1D and ATP5F1E and ATP5PB and ATP5MC2 and ATP5ME and ATP5PF and ATP5PO and ATP5MF) or (ATP5PD and ATP5MG and ATP5MGL and DMAC2L and NSF and ATP5F1A and ATP5F1B and ATP5F1C and ATP5F1D and ATP5F1E and ATP5PB and ATP5MC2 and ATP5ME and ATP5PF and ATP5PO and ATP5MF) or (ATP5PD and ATP5MG and ATP5MGL and DMAC2L and NSF and ATP5F1A and ATP5F1B and ATP5F1C and ATP5F1D and ATP5F1E and ATP5PB and ATP5MC2 and ATP5ME and ATP5PF and ATP5PO and ATP5MF) or (ATP5PD and ATP5MG and ATP5MGL and DMAC2L and NSF and ATP5F1A and ATP5F1B and ATP5F1C and ATP5F1D and ATP5F1E and ATP5PB and ATP5MC2 and ATP5ME and ATP5PF and ATP5PO and ATP5MF) or (ATP5PD and ATP5MG and ATP5MGL and DMAC2L and NSF and ATP5F1A and ATP5F1B and ATP5F1C and ATP5F1D and ATP5F1E and ATP5PB and ATP5MC2 and ATP5ME and ATP5PF and ATP5PO and ATP5MF) or (ATP5PD and ATP5MG and ATP5MGL and DMAC2L and NSF and ATP5F1A and ATP5F1B and ATP5F1C and ATP5F1D and ATP5F1E and ATP5PB and ATP5MC2 and ATP5ME and ATP5PF and ATP5PO and ATP5MF) or (ATP5PD and ATP5MG and ATP5MGL and DMAC2L and NSF and ATP5F1A and ATP5F1B and ATP5F1C and ATP5F1D and ATP5F1E and ATP5PB and ATP5MC2 and ATP5ME and ATP5PF and ATP5PO and ATP5MF) or (ATP5PD and ATP5MG and ATP5MGL

Subsystem: Oxidative Phosphorylation